1262874.0 (lanl/friendlyNets): Nitrogen metabolism
Organism: Eggerthella sp. CAG:1427
3 reactions and 1 gene.
The model file names no subsystems; reactions are grouped by the subsystem or pathway that their identifiers have in BiGG, VMH, KEGG or MetaCyc, so a group may be only a fragment of its pathway.

1. carbonate hydro-lyase (carbon-dioxide-forming) (rxn00102_c0), EC 4.2.1.1
   H+ + H2CO3 <-> H2O + CO2  (cytosol)
   Genes: CCY05641.1

2. carbamate hydro-lyase (rxn05064_c0), EC 3.5.1.110, 4.2.1.104
   Carbamate + 2 H+ -> CO2 + NH3  (cytosol)

3. nitric-oxide:ferricytochrome-c oxidoreductase (rxn00567_c0), EC 1.7.2.1
   Cytochrome c2+ + 2 H+ + Nitrite -> Cytochrome c3+ + NO + H2O  (cytosol)